Organism: Rattus norvegicus
Category: Metabolic
Propagated by homology from PW024515

Description:
A triglyceride (TG, triacylglycerol, TAG, or triacylglyceride) is an ester derived from glycerol and three fatty acids. Triglycerides are the main constituents of body fat in humans and other animals, as well as vegetable fat. They are also present in the blood to enable the bidirectional transference of adipose fat and blood glucose from the liver, and are a major component of human skin oils. (Wikipedia) De novo biosynthesis of triglycerides is also known as the phosphatidic acid pathway, and it is mainly associated with the liver and adipose tissue. All membrane-localized enzymes are coloured dark green in the image. First, dihydroxyacetone phosphate (or glycerone phosphate) from glycolysis is used by the cytosolic enzyme glycerol-3-phosphate dehydrogenase [NAD(+)] to synthesize sn-glycerol 3-phosphate. Second, the mitochondrial outer membrane enzyme glycerol-3-phosphate acyltransferase esterifies an acyl-group to the sn-1 position of sn-glycerol 3-phosphate to form 1-acyl-sn-glycerol 3-phosphate (lysophosphatidic acid or LPA). The next three steps are localized to the endoplasmic reticulum membrane. The enzyme 1-acyl-sn-glycerol-3-phosphate acyltransferase converts LPA into phosphatidic acid (1,2-diacyl-sn-glycerol 3-phosphate) by esterifying an acyl-group to the sn-2 position of the glycerol backbone. Next, magnesium-dependent phosphatidate phosphatase catalyzes the conversion of phosphatidic acid into diacylglycerol. Last, the enzyme diacylglycerol O-acyltransferase synthesizes triacylglycerol from diacylglycerol and a fatty acyl-CoA.

Reactions among these elements:
1. Dihydroxyacetone phosphate + NADH => Glycerol 3-phosphate + NAD; catalyst: Glycerol-3-phosphate dehydrogenase [NAD(+)], cytoplasmic
2. Erucoyl-CoA + Glycerol 3-phosphate => Coenzyme A + LysoPA(22:1(13Z)/0:0); catalyst: Glycerol-3-phosphate acyltransferase (Gpat2)
3. LysoPA(22:1(13Z)/0:0) + Arachidonyl-CoA => Coenzyme A + PA(22:1(13Z)/20:4(5Z,8Z,11Z,14Z)); catalyst: 1-Acyl-sn-glycerol-3-phosphate acyltransferase
4. PA(22:1(13Z)/20:4(5Z,8Z,11Z,14Z)) + Water => DG(22:1(13Z)/20:4(5Z,8Z,11Z,14Z)/0:0) + Phosphate; catalyst: Phosphatidate phosphatase
5. DG(22:1(13Z)/20:4(5Z,8Z,11Z,14Z)/0:0) + γ-Linolenoyl-CoA => TG(22:1(13Z)/20:4(5Z,8Z,11Z,14Z)/18:3(6Z,9Z,12Z)) + Coenzyme A; catalyst: Diacylglycerol O-acyltransferase

Proteins:
Glycerol-3-phosphate dehydrogenase [NAD(+)], cytoplasmic (Gpd1, Q5I0F4)

Metabolites:
Arachidonyl-CoA; Coenzyme A; DG(22:1(13Z)/20:4(5Z,8Z,11Z,14Z)/0:0); Dihydroxyacetone phosphate; Erucoyl-CoA; Glycerol 3-phosphate; Hydrogen Ion; LysoPA(22:1(13Z)/0:0); NAD; NADH; PA(22:1(13Z)/20:4(5Z,8Z,11Z,14Z)); Phosphate; TG(22:1(13Z)/20:4(5Z,8Z,11Z,14Z)/18:3(6Z,9Z,12Z)); Water; γ-Linolenoyl-CoA

Pathway: De Novo Triacylglycerol Biosynthesis TG(22:1(13Z)/20:4(5Z,8Z,11Z,14Z)/18:3(6Z,9Z,12Z)) (PW174124)